One subsystem of Lactobacillus brevis strain TMW 1.2108 (Tjmoutinho/Lactobacillus), a genome-scale metabolic model of Levilactobacillus brevis: 3 reactions and 1 gene.
The model file names no subsystems; reactions are grouped by the subsystem or pathway that their identifiers have in BiGG, VMH, KEGG or MetaCyc, so a group may be only a fragment of its pathway.

1. rxn07680, EC 1.1.1.211, 1.1.1.35
   NAD + 3-Hydroxy-OPC8-CoA <-> NADH + H+ + 3-Oxo-OPC8-CoA  (cytosol)
   Genes: 1580__SBML_DOTwSBML_DOT__peg_._696

2. rxn07688, EC 1.1.1.211, 1.1.1.35
   NAD + 3-Hydroxy-OPC4-CoA <-> NADH + H+ + 3-Oxo-OPC4-CoA  (cytosol)
   Genes: 1580__SBML_DOTwSBML_DOT__peg_._696

3. rxn07684, EC 1.1.1.211, 1.1.1.35
   NAD + 3-Hydroxy-OPC6-CoA <-> NADH + H+ + 3-Oxo-OPC6-CoA  (cytosol)
   Genes: 1580__SBML_DOTwSBML_DOT__peg_._696

Subsystem: alpha-Linolenic acid metabolism